De Novo Purine Biosynthesis in Bartonella bacilliformis KC583
Subsystem of Bartonella bacilliformis KC583 SEED model (ModelSEED/ProjectNotebooks), a genome-scale metabolic model of Bartonella bacilliformis KC583. It holds 11 reactions and 13 genes.

- H2O + IMP ⇌ FAICAR in the cytosol. IMP 1,2-hydrolase (decyclizing) (EC 3.5.4.10), encoded by peg.1045.
- 10-Formyltetrahydrofolate + AICAR ⇌ Tetrahydrofolate + FAICAR in the cytosol. 10-Formyltetrahydrofolate:5'-phosphoribosyl-5-amino-4- (EC 2.1.2.3), encoded by peg.1045.
- 10-Formyltetrahydrofolate + GAR ⇌ H+ + Tetrahydrofolate + N-Formyl-GAR in the cytosol. 10-Formyltetrahydrofolate:5'-phosphoribosylglycinamide (EC 2.1.2.2), encoded by peg.783.
- H2O + ATP + L-Glutamine + N-Formyl-GAR → ADP + Phosphate + L-Glutamate + H+ + 5'-Phosphoribosylformylglycinamidine in the cytosol. 5'-Phosphoribosylformylglycinamide:L-glutamine amido-ligase (EC 6.3.5.3), encoded by peg.869 and peg.870 and peg.871.
- ATP + 5'-Phosphoribosylformylglycinamidine ⇌ ADP + Phosphate + H+ + AIR in the cytosol. 2-(Formamido)-N1-(5-phosphoribosyl)acetamidine cyclo-ligase (EC 6.3.3.1), encoded by peg.784.
- ATP + L-Aspartate + 5'-Phosphoribosyl-4-carboxy-5-aminoimidazole → ADP + Phosphate + 2 H+ + SAICAR in the cytosol. 1-(5-Phosphoribosyl)-5-amino-4-carboxyimidazole:L-aspartate ligase (EC 6.3.2.6), encoded by peg.868.
- SAICAR ⇌ Fumarate + AICAR in the cytosol. 1-(5'-Phosphoribosyl)-5-amino-4-(N-succinocarboxamide)-imidazole (EC 4.3.2.2), encoded by peg.866.
- ATP + ribose-5-phosphate ⇌ AMP + PRPP in the cytosol. ATP:D-ribose-5-phosphate pyrophosphotransferase (EC 2.7.6.1), encoded by peg.595.
- H2O + L-Glutamine + PRPP → PPi + L-Glutamate + 5-Phosphoribosylamine in the cytosol. 5-Phosphoribosylamine:pyrophosphate phosphoribosyltransferase (EC 2.4.2.14), encoded by peg.180.
- ATP + Glycine + 5-Phosphoribosylamine → ADP + Phosphate + H+ + GAR in the cytosol. 5-Phospho-D-ribosylamine:glycine ligase (ADP-forming) (EC 6.3.4.13), encoded by peg.440.
- H+ + 5'-Phosphoribosyl-4-carboxy-5-aminoimidazole → CO2 + AIR in the cytosol. 1-(5-Phospho-D-ribosyl)-5-amino-4-imidazolecarboxylate carboxy-lyase (EC 4.1.1.21), encoded by peg.1200 or peg.1201.